One subsystem of AGORA2 Enterococcus faecalis TX0102, a genome-scale metabolic model of Enterococcus faecalis TX0102, version 2.01: 27 reactions and 30 genes.

- chorismate + L-glutamine -> 4-amino-4-deoxychorismate + L-glutamate in the cytosol. 4-amino-4-deoxychorismate synthase (EC 2.6.1.85), no gene assigned.
- 4-amino-4-deoxychorismate -> 4-Aminobenzoate + proton + Pyruvate in the cytosol. 4-aminobenzoate synthase (EC 4.1.3.38), encoded by WP_002389176.1.
- 2-Amino-4-hydroxy-6-hydroxymethyl-7,8-dihydropteridine + 4-Aminobenzoate -> Dihydropteroate + Water in the cytosol. dihydropteroate synthase (EC 2.5.1.15), encoded by (WP_002385125.1 or HMPREF9504_RS17020) or WP_002357580.1.
- ATP + Dihydropteroate + L-glutamate -> ADP + 7,8-Dihydrofolate + proton + hydrogenphosphate in the cytosol. dihydrofolate synthase (EC 6.3.2.12), encoded by 749501.3.1273_11_19.peg.
- 7,8-Dihydrofolate + Nicotinamide adenine dinucleotide phosphate <-> Folate + Nicotinamide adenine dinucleotide phosphate - reduced in the cytosol. dihydrofolate reductase (EC 1.5.1.3), encoded by HMPREF9504_RS06225 or WP_002357568.1.
- 7,8-Dihydrofolate + proton + Nicotinamide adenine dinucleotide phosphate - reduced <-> Nicotinamide adenine dinucleotide phosphate + 5,6,7,8-Tetrahydrofolate in the cytosol. Dihydrofolate Reductase (EC 1.5.1.3), encoded by 749501.3.1053_12.peg or 749501.3.599_12.peg.
- 5-formyltetrahydrofolate(2-) + L-glutamate <-> proton + N-Formyl-L-glutamate + 5,6,7,8-Tetrahydrofolate in the cytosol. 5-Formyltetrahydrofolate:L-glutamate N-formiminotransferase, encoded by WP_002392687.1 or HMPREF9504_RS14495.
- ATP + L-glutamate + 5,6,7,8-Tetrahydrofolate -> ADP + proton + hydrogenphosphate + Tetrahydrofolyl-[Glu](2) in the cytosol. TetrahydrofolateL-glutamate gamma-ligase (ADP-forming) (EC 6.3.2.17), encoded by 749501.3.1273_11_19.peg.
- ATP + Formate + 5,6,7,8-Tetrahydrofolate -> 10-Formyltetrahydrofolate + ADP + hydrogenphosphate in the cytosol. Formate-Tetrahydrofolate Ligase (EC 6.3.2.17), encoded by HMPREF9504_RS06945 or WP_002357405.1.
- 10-Formyltetrahydrofolate + ATP + 4 L-glutamate -> 10-formyltetrahydrofolate-[Glu](5) + ADP + 3 Water + proton + hydrogenphosphate in the cytosol. Folylpolyglutamate Synthetase (10Fthf) (EC 6.3.2.17), encoded by HMPREF9504_RS09700 and HMPREF9504_RS09700.
- Water + 5,10-Methenyltetrahydrofolate <-> 10-Formyltetrahydrofolate + proton in the cytosol. Methenyltetrahydrofolate Cyclohydrolase (EC 3.5.4.9), encoded by (WP_002357405.1 or HMPREF9504_RS06945) or (HMPREF9504_RS12265 and HMPREF9504_RS12265).
- 5-Formiminotetrahydrofolate + L-glutamate <-> N-Formimidoyl-L-glutamate + proton + 5,6,7,8-Tetrahydrofolate in the cytosol. Glutamate formiminotransferase (EC 2.1.2.5) @ Glutamate formyltransferase, encoded by WP_002392687.1 or HMPREF9504_RS14495.
- Glycine + Nicotinamide adenine dinucleotide + 5,6,7,8-Tetrahydrofolate -> Carbon dioxide + 5,10-Methylenetetrahydrofolate + Nicotinamide adenine dinucleotide - reduced + Ammonium in the cytosol. Glycine Cleavage System (EC 2.1.2.10), encoded by WP_002357276.1 or HMPREF9504_RS03220.
- 5-Methyltetrahydrofolate + Nicotinamide adenine dinucleotide phosphate <-> 2 proton + 5,10-Methylenetetrahydrofolate + Nicotinamide adenine dinucleotide phosphate - reduced in the cytosol. methylenetetrahydrofolate reductase NADPH2 (EC 1.5.1.20), no gene assigned.
- 5,10-Methylenetetrahydrofolate + Nicotinamide adenine dinucleotide phosphate <-> 5,10-Methenyltetrahydrofolate + Nicotinamide adenine dinucleotide phosphate - reduced in the cytosol. Methylenetetrahydrofolate Dehydrogenase (NADP) (EC 1.5.1.5), encoded by HMPREF9504_RS12265 and HMPREF9504_RS12265.
- 5-formyltetrahydrofolate(2-) + proton <-> Water + 5,10-Methenyltetrahydrofolate in the cytosol. aminomethyltransferase, encoded by WP_002357276.1 or HMPREF9504_RS03220.
- N2-Formyl-N1-(5-phospho-D-ribosyl)glycinamide + 2 proton + 5,6,7,8-Tetrahydrofolate <-> N1-(5-Phospho-D-ribosyl)glycinamide + Water + 5,10-Methenyltetrahydrofolate in the cytosol. rxn03005, encoded by WP_002357276.1 or HMPREF9504_RS03220.
- 2-Amino-4-hydroxy-6-hydroxymethyl-7,8-dihydropteridine diphosphate + 4-Aminobenzoate -> Dihydropteroate + Diphosphate in the cytosol. dihydropteroate synthase (EC 2.5.1.15), encoded by 749501.3.2709.peg.
- 7,8-dihydroneopterin 3-triphosphate(4-) + 3 Water -> Dihydroneopterin + 2 proton + 3 hydrogenphosphate in the cytosol. alkaline phosphatase (Dihydroneopterin) (EC 3.1.3.1), encoded by HMPREF9504_RS09820 or WP_002361977.1 or WP_002355086.1 or WP_002357548.1.
- Dihydroneopterin -> 2-Amino-4-hydroxy-6-hydroxymethyl-7,8-dihydropteridine + glycolaldehyde in the cytosol. dihydroneopterin aldolase (EC 4.1.2.25), encoded by 749501.3.2705_7.peg.
- 2-Amino-4-hydroxy-6-hydroxymethyl-7,8-dihydropteridine + ATP -> 2-Amino-4-hydroxy-6-hydroxymethyl-7,8-dihydropteridine diphosphate + AMP + proton in the cytosol. 2-amino-4-hydroxy-6-hydroxymethyldihydropteridine diphosphokinase (EC 2.7.6.3), encoded by 749501.3.2706.peg.
- meso-2,6-Diaminoheptanedioate + Water + Nicotinamide adenine dinucleotide phosphate <-> proton + L-2-Amino-6-oxopimelate + Nicotinamide adenine dinucleotide phosphate - reduced + Ammonium in the cytosol. Meso-diaminopimelate D-dehydrogenase (EC 1.4.1.16), encoded by 749501.3.525.peg.
- 5-formyltetrahydrofolate(2-) + ATP -> ADP + 5,10-Methenyltetrahydrofolate + hydrogenphosphate in the cytosol. 5-Formethyltetrahydrofolate Cyclo-Ligase (EC 6.3.3.2), encoded by HMPREF9504_RS04220 or WP_002385677.1.
- GTP + Water -> Formamidopyrimidine nucleoside triphosphate in the cytosol. GTP 7, 8-8, 9-Dihydrolase (EC 3.5.4.16), encoded by HMPREF9504_RS17010 or (WP_002385981.1 or HMPREF9504_RS03840).
- Formamidopyrimidine nucleoside triphosphate + Water -> 2,5-Diaminopyrimidine nucleoside triphosphate + Formate + proton in the cytosol. Formamidopyrimidine Nucleoside Triphosphate 7, 8-8, 9-Dihydrolase (EC 3.5.4.16), encoded by HMPREF9504_RS17010 or (WP_002385981.1 or HMPREF9504_RS03840).
- 2,5-Diaminopyrimidine nucleoside triphosphate -> 2,5-Diamino-6-(5-triphosphoryl-3,4-trihydroxy-2-oxopentyl)- amino-4-oxopyrimidine in the cytosol. GTP 7, 8-8, 9-Dihydrolase (EC 3.5.4.16), encoded by HMPREF9504_RS17010 or (WP_002385981.1 or HMPREF9504_RS03840).
- 7,8-dihydroneopterin 3-triphosphate(4-) + Water -> 2,5-Diamino-6-(5-triphosphoryl-3,4-trihydroxy-2-oxopentyl)- amino-4-oxopyrimidine in the cytosol. 2-Amino-4-Hydroxy-6- (Erythro-1, 2, 3-Trihydroxypropyl) Dihydropteridine Triphosphate 7, 8-8, 9-Dihydrolase (EC 3.5.4.16), encoded by HMPREF9504_RS17010 or (WP_002385981.1 or HMPREF9504_RS03840).

Genes: WP_002392687.1, HMPREF9504_RS14495, WP_002389176.1, HMPREF9504_RS09820, WP_002361977.1, WP_002355086.1, WP_002357548.1, 749501.3.525.peg, HMPREF9504_RS06225, WP_002357568.1, 749501.3.1053_12.peg, 749501.3.599_12.peg, 749501.3.1273_11_19.peg, 749501.3.2705_7.peg, WP_002385125.1, HMPREF9504_RS17020, WP_002357580.1, 749501.3.2709.peg, WP_002357276.1, HMPREF9504_RS03220, HMPREF9504_RS09700, HMPREF9504_RS04220, WP_002385677.1, HMPREF9504_RS06945, WP_002357405.1, 749501.3.2706.peg, HMPREF9504_RS12265, HMPREF9504_RS17010, WP_002385981.1, HMPREF9504_RS03840

Subsystem: Folate metabolism